A KEGG organism pathway
Organism: Paraburkholderia edwinii (Prokaryotes > Bacteria > Betaproteobacteria > Paraburkholderia) (part 2 of 3)
The steps and any description are KEGG's general ones. This genome's genes are matched to them by orthology.

Reaction sequence 17 (genes listed for only part of it)
Step 2: 1-Deoxy-D-xylulose 5-phosphate <=> 2-C-Methyl-D-erythritol 4-phosphate. 2-C-Methyl-D-erythritol 4-phosphate + NADP+ <=> 1-Deoxy-D-xylulose 5-phosphate + NADPH + H+ (R05688, EC 1.1.1.267). Catalysed by 1-deoxy-D-xylulose-5-phosphate reductoisomerase: KZJ38_13435.
Step 3: 2-C-Methyl-D-erythritol 4-phosphate <=> 4-(Cytidine 5'-diphospho)-2-C-methyl-D-erythritol. 2-C-Methyl-D-erythritol 4-phosphate + CTP <=> 4-(Cytidine 5'-diphospho)-2-C-methyl-D-erythritol + Diphosphate (R05633, EC 2.7.7.60). Catalysed by 2-C-methyl-D-erythritol 4-phosphate cytidylyltransferase: ispD (KZJ38_10350).
Step 4: 4-(Cytidine 5'-diphospho)-2-C-methyl-D-erythritol <=> 2-Phospho-4-(cytidine 5'-diphospho)-2-C-methyl-D-erythritol. 4-(Cytidine 5'-diphospho)-2-C-methyl-D-erythritol + ATP <=> 2-Phospho-4-(cytidine 5'-diphospho)-2-C-methyl-D-erythritol + ADP (R05634, EC 2.7.1.148). Catalysed by 4-diphosphocytidyl-2-C-methyl-D-erythritol kinase: ispE (KZJ38_21130).
Step 5: 2-Phospho-4-(cytidine 5'-diphospho)-2-C-methyl-D-erythritol <=> 2-C-Methyl-D-erythritol 2,4-cyclodiphosphate. 2-Phospho-4-(cytidine 5'-diphospho)-2-C-methyl-D-erythritol <=> 2-C-Methyl-D-erythritol 2,4-cyclodiphosphate + CMP (R05637, EC 4.6.1.12). Catalysed by 2-C-methyl-D-erythritol 2,4-cyclodiphosphate synthase: ispF (KZJ38_10355).
Step 6: 2-C-Methyl-D-erythritol 2,4-cyclodiphosphate <=> 1-Hydroxy-2-methyl-2-butenyl 4-diphosphate. 2-C-Methyl-D-erythritol 2,4-cyclodiphosphate + 2 Reduced ferredoxin <=> 1-Hydroxy-2-methyl-2-butenyl 4-diphosphate + H2O + 2 Oxidized ferredoxin (R08689, EC 1.17.7.1). Catalysed by (E)-4-hydroxy-3-methylbut-2-enyl-diphosphate synthase: ispG (KZJ38_13995). Alternatively: 1-Hydroxy-2-methyl-2-butenyl 4-diphosphate + H2O + Oxidized flavodoxin <=> 2-C-Methyl-D-erythritol 2,4-cyclodiphosphate + Reduced flavodoxin (R10859, EC 1.17.7.3). Catalysed by (E)-4-hydroxy-3-methylbut-2-enyl-diphosphate synthase: ispG.
Step 7: 1-Hydroxy-2-methyl-2-butenyl 4-diphosphate <=> Isopentenyl diphosphate. 1-Hydroxy-2-methyl-2-butenyl 4-diphosphate + 2 Reduced ferredoxin + 2 H+ <=> Isopentenyl diphosphate + 2 Oxidized ferredoxin + H2O (R05884, EC 1.17.7.4). Catalysed by 4-hydroxy-3-methylbut-2-en-1-yl diphosphate reductase: ispH (KZJ38_19530), ispH (KZJ38_23990).
Step 8: Isopentenyl diphosphate <=> Dimethylallyl diphosphate. Reaction R01123. No gene is listed for this step.

Reaction sequence 18 (genes listed for only part of it)
Step 1: L-Aspartate <=> 4-Phospho-L-aspartate. Reaction R00480 (KZJ38_13820), as in step 1 of reaction sequence 9.
Step 2: 4-Phospho-L-aspartate <=> L-Aspartate 4-semialdehyde. Reaction R02291 (asd), as in step 2 of reaction sequence 9.
Step 3: L-Aspartate 4-semialdehyde <=> (2S,4S)-4-Hydroxy-2,3,4,5-tetrahydrodipicolinate. L-Aspartate 4-semialdehyde + Pyruvate <=> (2S,4S)-4-Hydroxy-2,3,4,5-tetrahydrodipicolinate + H2O (R10147, EC 4.3.3.7). Catalysed by 4-hydroxy-tetrahydrodipicolinate synthase: KZJ38_05520, dapA (KZJ38_14030), KZJ38_25655.
Step 4: (2S,4S)-4-Hydroxy-2,3,4,5-tetrahydrodipicolinate <=> 2,3,4,5-Tetrahydrodipicolinate. 2,3,4,5-Tetrahydrodipicolinate + NAD+ + H2O <=> (2S,4S)-4-Hydroxy-2,3,4,5-tetrahydrodipicolinate + NADH + H+ (R04198, EC 1.17.1.8). Catalysed by 4-hydroxy-tetrahydrodipicolinate reductase: dapB (KZJ38_04290). Alternatively: 2,3,4,5-Tetrahydrodipicolinate + NADP+ + H2O <=> (2S,4S)-4-Hydroxy-2,3,4,5-tetrahydrodipicolinate + NADPH + H+ (R04199, EC 1.17.1.8). Catalysed by 4-hydroxy-tetrahydrodipicolinate reductase: dapB.
Step 5: 2,3,4,5-Tetrahydrodipicolinate <=> LL-2,6-Diaminoheptanedioate. Reaction R07613. No gene is listed for this step.
Step 6: LL-2,6-Diaminoheptanedioate <=> meso-2,6-Diaminoheptanedioate (R02735, EC 5.1.1.7). Catalysed by diaminopimelate epimerase: dapF (KZJ38_00555).
Step 7: meso-2,6-Diaminoheptanedioate <=> L-Lysine. meso-2,6-Diaminoheptanedioate <=> L-Lysine + CO2 (R00451, EC 4.1.1.20). Catalysed by diaminopimelate decarboxylase: lysA (KZJ38_03145).

Reaction sequence 19 (genes listed for only part of it)
Step 1: Ammonia <=> L-Glutamine. ATP + L-Glutamate + Ammonia <=> ADP + Orthophosphate + L-Glutamine (R00253, EC 6.3.1.2). Catalysed by glutamine synthetase: glnA (KZJ38_14350), KZJ38_34815.
Step 2: L-Glutamine <=> Carbamoyl phosphate. 2 ATP + L-Glutamine + HCO3- + H2O <=> 2 ADP + Orthophosphate + L-Glutamate + Carbamoyl phosphate (R00575, EC 6.3.5.5). Catalysed by carbamoyl-phosphate synthase large subunit: carB (KZJ38_07645); carbamoyl-phosphate synthase small subunit: carA (KZJ38_07640).
Step 3: Carbamoyl phosphate <=> L-Citrulline. Carbamoyl phosphate + L-Ornithine <=> Orthophosphate + L-Citrulline (R01398, EC 2.1.3.3). Catalysed by ornithine carbamoyltransferase: argF (KZJ38_19825), KZJ38_28330.
Step 4: L-Citrulline <=> N-(L-Arginino)succinate. ATP + L-Citrulline + L-Aspartate <=> AMP + Diphosphate + N-(L-Arginino)succinate (R01954, EC 6.3.4.5). Catalysed by argininosuccinate synthase: KZJ38_19830.
Step 5: N-(L-Arginino)succinate <=> L-Arginine. N-(L-Arginino)succinate <=> Fumarate + L-Arginine (R01086, EC 4.3.2.1). Catalysed by argininosuccinate lyase: argH (KZJ38_15415).
Step 6: L-Arginine <=> CO2 + Ammonia. Reaction R13308. No gene is listed for this step.

Reaction sequence 20 (genes listed for only part of it)
Step 1: Dimethylallyl diphosphate + Isopentenyl diphosphate <=> Geranyl diphosphate. Dimethylallyl diphosphate + Isopentenyl diphosphate <=> Diphosphate + Geranyl diphosphate (R01658, EC 2.5.1.1). Catalysed by farnesyl diphosphate synthase: KZJ38_35910.
Step 2: Geranyl diphosphate + Isopentenyl diphosphate <=> trans,trans-Farnesyl diphosphate. Geranyl diphosphate + Isopentenyl diphosphate <=> Diphosphate + trans,trans-Farnesyl diphosphate (R02003, EC 2.5.1.10). Catalysed by farnesyl diphosphate synthase: KZJ38_35910.
Step 3: trans,trans-Farnesyl diphosphate + Isopentenyl diphosphate <=> Geranylgeranyl diphosphate. Reaction R02061. No gene is listed for this step.

Further reactions
trans,trans-Farnesyl diphosphate <=> Presqualene diphosphate. 2 trans,trans-Farnesyl diphosphate <=> Diphosphate + Presqualene diphosphate (R00702, EC 2.5.1.21). Catalysed by farnesyl-diphosphate farnesyltransferase: KZJ38_33445.
Presqualene diphosphate <=> Squalene. Presqualene diphosphate + NADPH + H+ <=> Diphosphate + Squalene + NADP+ (R02872, EC 2.5.1.21). Catalysed by farnesyl-diphosphate farnesyltransferase: KZJ38_33445.
3-Oxo-OPC8-CoA <=> OPC6-CoA. OPC6-CoA + Acetyl-CoA <=> CoA + 3-Oxo-OPC8-CoA (R07891, EC 2.3.1.16). Catalysed by acetyl-CoA acyltransferase: KZJ38_20760.
3-Oxo-OPC6-CoA <=> OPC4-CoA. OPC4-CoA + Acetyl-CoA <=> CoA + 3-Oxo-OPC6-CoA (R07895, EC 2.3.1.16). Catalysed by acetyl-CoA acyltransferase: KZJ38_20760.
3-Oxo-OPC4-CoA <=> (+)-7-Isojasmonic acid CoA. (+)-7-Isojasmonic acid CoA + Acetyl-CoA <=> CoA + 3-Oxo-OPC4-CoA (R07899, EC 2.3.1.16). Catalysed by acetyl-CoA acyltransferase: KZJ38_20760.
Geranylgeranyl diphosphate <=> Prephytoene diphosphate. 2 Geranylgeranyl diphosphate <=> Diphosphate + Prephytoene diphosphate (R02065, EC 2.5.1.32). Catalysed by 15-cis-phytoene synthase: hpnD (KZJ38_10395).
Prephytoene diphosphate <=> 15-cis-Phytoene. Prephytoene diphosphate <=> Diphosphate + 15-cis-Phytoene (R04218, EC 2.5.1.32). Catalysed by 15-cis-phytoene synthase: hpnD.
Acetyl-CoA <=> Acetoacetyl-CoA. 2 Acetyl-CoA <=> CoA + Acetoacetyl-CoA (R00238, EC 2.3.1.16, 2.3.1.9). Catalysed by acetyl-CoA C-acetyltransferase: KZJ38_00030, KZJ38_10205, KZJ38_10240, KZJ38_26465; acetyl-CoA acyltransferase: KZJ38_20760.
trans-Anhydromevalonate 5-phosphate <=> Isopentenyl phosphate. trans-Anhydromevalonate 5-phosphate <=> Isopentenyl phosphate + CO2 (R12895, EC 4.1.1.126). Catalysed by flavin prenyltransferase: KZJ38_03600, KZJ38_19085, KZJ38_22360, KZJ38_24820, KZJ38_32255.
Demethylmenaquinol <=> Menaquinol. Demethylmenaquinol + S-Adenosyl-L-methionine <=> Menaquinol + S-Adenosyl-L-homocysteine (R09736, EC 2.1.1.163). Catalysed by demethylmenaquinone methyltransferase / 2-methoxy-6-polyprenyl-1,4-benzoquinol methylase: ubiE.
D-Fructose 6-phosphate <=> D-Mannose 6-phosphate. D-Mannose 6-phosphate <=> D-Fructose 6-phosphate (R00772, EC 5.3.1.8). Catalysed by mannose-1-phosphate guanylyltransferase / mannose-6-phosphate isomerase: KZJ38_09535, KZJ38_10695, KZJ38_16180.
D-Mannose 6-phosphate <=> D-Mannose 1-phosphate (R01818, EC 5.4.2.8). Catalysed by phosphomannomutase / phosphoglucomutase: KZJ38_15935.
D-Mannose 1-phosphate <=> GDP-mannose. GTP + D-Mannose 1-phosphate <=> Diphosphate + GDP-mannose (R00885, EC 2.7.7.13). Catalysed by mannose-1-phosphate guanylyltransferase / mannose-6-phosphate isomerase: KZJ38_09535, KZJ38_10695, KZJ38_16180.
L-Galactose <=> L-Galactono-1,4-lactone. L-Galactose + NAD+ <=> L-Galactono-1,4-lactone + NADH + H+ (R07675, EC 1.1.1.122). Catalysed by D-threo-aldose 1-dehydrogenase: KZJ38_00835, KZJ38_22180, KZJ38_25280.
Uroporphyrinogen III <=> Precorrin 2. 2 S-Adenosyl-L-methionine + Uroporphyrinogen III <=> 2 S-Adenosyl-L-homocysteine + Precorrin 2 (R03194, EC 2.1.1.107). Catalysed by uroporphyrin-III C-methyltransferase: cobA (KZJ38_15700); uroporphyrinogen III methyltransferase / synthase: hemDX.
Anthraniloyl-CoA <=> 2-Methylquinolin-4-ol. Anthraniloyl-CoA + 2 Malonyl-CoA <=> 2-Methylquinolin-4-ol + 3 CO2 + 3 CoA (R12049, EC 2.3.1.-). Catalysed by acyl carrier protein: KZJ38_06170, KZJ38_06175, acpP (KZJ38_06900).
Indoleglycerol phosphate <=> Indole. Indoleglycerol phosphate <=> Indole + D-Glyceraldehyde 3-phosphate (R02340, EC 4.2.1.20). Catalysed by tryptophan synthase alpha chain: trpA; tryptophan synthase beta chain: trpB.
L-Methionine <=> S-Adenosyl-L-methionine. Orthophosphate + Diphosphate + S-Adenosyl-L-methionine <=> ATP + L-Methionine + H2O (R00177, EC 2.5.1.6). Catalysed by S-adenosylmethionine synthetase: metK (KZJ38_00545).
Phosphoenolpyruvate <=> 3-Phosphonopyruvate (R00661, EC 5.4.2.9). Catalysed by phosphoenolpyruvate phosphomutase: aepX (KZJ38_30035).
3-Phosphonopyruvate <=> Phosphonoacetaldehyde. 3-Phosphonopyruvate <=> Phosphonoacetaldehyde + CO2 (R04053, EC 4.1.1.82). Catalysed by phosphonopyruvate decarboxylase: aepY (KZJ38_30040).
Prephenate <=> L-Arogenate. Oxaloacetate + L-Arogenate <=> L-Aspartate + Prephenate (R01731, EC 2.6.1.57). Catalysed by aromatic-amino-acid transaminase: KZJ38_08605.
L-Arogenate <=> L-Phenylalanine. L-Arogenate <=> L-Phenylalanine + H2O + CO2 (R00691, EC 4.2.1.51, 4.2.1.91). Catalysed by cyclohexadienyl dehydratase: KZJ38_01635; chorismate mutase / prephenate dehydratase: pheA.
L-Glutamate + L-Cysteine => gamma-L-Glutamyl-L-cysteine. ATP + L-Glutamate + L-Cysteine <=> ADP + Orthophosphate + gamma-L-Glutamyl-L-cysteine (R00894, EC 6.3.2.2). Catalysed by glutamate---cysteine ligase: gshA (KZJ38_01330), gshA (KZJ38_21415).
L-Histidine => Hercynine. L-Histidine + 3 S-Adenosyl-L-methionine + H+ <=> Hercynine + 3 S-Adenosyl-L-homocysteine (R01169, EC 2.1.1.44). Catalysed by L-histidine Nalpha-methyltransferase: egtD (KZJ38_23960).
trans,trans-Farnesyl diphosphate <=> di-trans,poly-cis-Undecaprenyl diphosphate. trans,trans-Farnesyl diphosphate + 8 Isopentenyl diphosphate <=> di-trans,poly-cis-Undecaprenyl diphosphate + 8 Diphosphate (R06447, EC 2.5.1.31). Catalysed by undecaprenyl diphosphate synthase: uppS (KZJ38_13445).
trans,trans-Farnesyl diphosphate <=> all-trans-Octaprenyl diphosphate. trans,trans-Farnesyl diphosphate + 5 Isopentenyl diphosphate <=> all-trans-Octaprenyl diphosphate + 5 Diphosphate (R09248, EC 2.5.1.90). Catalysed by octaprenyl-diphosphate synthase: KZJ38_03975.
S-Farnesyl protein <=> Protein C-terminal S-farnesyl-L-cysteine. S-Farnesyl protein + H2O <=> Protein C-terminal S-farnesyl-L-cysteine + Peptide (R09845, EC 3.4.24.84). Catalysed by STE24 endopeptidase: KZJ38_06600.
Acyl-carrier protein + Malonyl-CoA <=> Malonyl-[acyl-carrier protein]. Malonyl-CoA + Acyl-carrier protein <=> CoA + Malonyl-[acyl-carrier protein] (R01626, EC 2.3.1.39). Catalysed by [acyl-carrier-protein] S-malonyltransferase: fabD (KZJ38_06890), KZJ38_24560.
Acetyl-CoA <=> Malonyl-CoA. ATP + Acetyl-CoA + HCO3- <=> ADP + Orthophosphate + Malonyl-CoA (R00742, EC 6.4.1.2). Catalysed by acetyl-CoA carboxylase, biotin carboxylase subunit: accC (KZJ38_04090); acetyl-CoA carboxylase carboxyl transferase subunit alpha: KZJ38_13830; acetyl-CoA carboxylase carboxyl transferase subunit beta: accD (KZJ38_36170); acetyl-CoA carboxylase biotin carboxyl carrier protein: accB (KZJ38_04095).
Acetaldehyde <=> Acetate. Acetaldehyde + NAD+ + H2O <=> Acetate + NADH + H+ (R00710, EC 1.2.1.3). Catalysed by aldehyde dehydrogenase (NAD+): KZJ38_04940, KZJ38_13200, KZJ38_15370, KZJ38_22610, KZJ38_27330, KZJ38_29635, KZJ38_35100.
Acetate <=> Acetyl-CoA. ATP + Acetate + CoA <=> AMP + Diphosphate + Acetyl-CoA (R00235, EC 6.2.1.1). Catalysed by acetyl-CoA synthetase: KZJ38_02495, acs (KZJ38_08705), KZJ38_34430.
Propanoyl-CoA + Acetyl-CoA <=> 2-Methylacetoacetyl-CoA. Propanoyl-CoA + Acetyl-CoA <=> CoA + 2-Methylacetoacetyl-CoA (R00927, EC 2.3.1.16). Catalysed by acetyl-CoA acyltransferase: KZJ38_20760.
cis-beta-D-Glucosyl-2-hydroxycinnamate <=> cis-2-Hydroxycinnamate. cis-beta-D-Glucosyl-2-hydroxycinnamate + H2O <=> cis-2-Hydroxycinnamate + D-Glucose (R04998, EC 3.2.1.21). Catalysed by beta-glucosidase: KZJ38_11825; beta-glucosidase: KZJ38_30800.
Acetaldehyde <=> Acetate. Acetaldehyde + NADP+ + H2O <=> Acetate + NADPH + H+ (R00711, EC 1.2.1.-). Catalysed by aldehyde dehydrogenase: KZJ38_00885.
Malonyl-CoA <=> Dodecanoyl-[acyl-carrier protein]. Malonyl-CoA + Acetyl-CoA <=> Dodecanoyl-[acyl-carrier protein] (R11671). Catalysed by 3-oxoacyl-[acyl-carrier protein] reductase: KZJ38_01700, KZJ38_06240, fabG (KZJ38_06895), KZJ38_08125, KZJ38_15375, KZJ38_17405, KZJ38_17560, KZJ38_20975, KZJ38_22750, KZJ38_25660, KZJ38_27400, KZJ38_28875, KZJ38_33605, KZJ38_34650; enoyl-[acyl-carrier protein] reductase I: fabI (KZJ38_13805), fabI (KZJ38_31400); [acyl-carrier-protein] S-malonyltransferase: fabD, KZJ38_24560.
L-Aspartate <=> Oxaloacetate. L-Aspartate + 2-Oxoglutarate <=> Oxaloacetate + L-Glutamate (R00355, EC 2.6.1.1). Catalysed by aspartate aminotransferase: KZJ38_04425.
Phosphoenolpyruvate + Glycerone <=> Pyruvate + Glycerone phosphate (R01012, EC 2.7.1.121). Catalysed by phosphoenolpyruvate---glycerone phosphotransferase subunit DhaK: dhaK (KZJ38_08795), dhaK (KZJ38_24765), dhaK (KZJ38_32790), KZJ38_35500.
Pyruvate <=> Phosphoenolpyruvate. ATP + Pyruvate + H2O <=> AMP + Phosphoenolpyruvate + Orthophosphate (R00199, EC 2.7.9.2). Catalysed by pyruvate, water dikinase: ppsA (KZJ38_13380).
Pyruvate <=> Phosphoenolpyruvate. ATP + Pyruvate <=> ADP + Phosphoenolpyruvate (R00200, EC 2.7.1.40). Catalysed by pyruvate kinase: pyk (KZJ38_20210).
Pyruvate <=> Acetyl-CoA. Pyruvate + CoA + NAD+ <=> Acetyl-CoA + CO2 + NADH + H+ (R00209, EC 1.2.1.104). Catalysed by pyruvate dehydrogenase E1 component: mdeB (KZJ38_10860), aceE (KZJ38_14260); dihydrolipoyl dehydrogenase: lpdA, KZJ38_33225; pyruvate dehydrogenase E2 component (dihydrolipoyllysine-residue acetyltransferase): aceF (KZJ38_14255), KZJ38_35270.
Oxaloacetate <=> Phosphoenolpyruvate. GTP + Oxaloacetate <=> GDP + Phosphoenolpyruvate + CO2 (R00431, EC 4.1.1.32). Catalysed by phosphoenolpyruvate carboxykinase (GTP): KZJ38_00790.
Oxaloacetate <=> Phosphoenolpyruvate. ITP + Oxaloacetate <=> IDP + Phosphoenolpyruvate + CO2 (R00726, EC 4.1.1.32). Catalysed by phosphoenolpyruvate carboxykinase (GTP): KZJ38_00790.
4-Coumarate <=> 4-Hydroxystyrene. 4-Coumarate <=> 4-Hydroxystyrene + CO2 (R02952, EC 4.1.1.102). Catalysed by flavin prenyltransferase: KZJ38_03600, KZJ38_19085, KZJ38_22360, KZJ38_24820, KZJ38_32255.
L-Tyrosine <=> 3-(4-Hydroxyphenyl)pyruvate. L-Tyrosine + 2-Oxoglutarate <=> 3-(4-Hydroxyphenyl)pyruvate + L-Glutamate (R00734, EC 2.6.1.1, 2.6.1.57, 2.6.1.9). Catalysed by aspartate aminotransferase: KZJ38_04425; histidinol-phosphate aminotransferase: hisC; aromatic-amino-acid transaminase: KZJ38_08605.
Dimethylallyl diphosphate <=> tRNA containing 6-isopentenyladenosine. Dimethylallyl diphosphate + tRNA adenine <=> Diphosphate + tRNA containing 6-isopentenyladenosine (R01122, EC 2.5.1.75). Catalysed by tRNA dimethylallyltransferase: miaA (KZJ38_04870).
Dimethylallyl diphosphate <=> 1-Hydroxy-2-methyl-2-butenyl 4-diphosphate. Dimethylallyl diphosphate + 2 Oxidized ferredoxin + H2O <=> 1-Hydroxy-2-methyl-2-butenyl 4-diphosphate + 2 Reduced ferredoxin + 2 H+ (R08210, EC 1.17.7.4). Catalysed by 4-hydroxy-3-methylbut-2-en-1-yl diphosphate reductase: ispH.
Menaquinone <=> Menaquinol. Menaquinone + H+ + NADH <=> Menaquinol + NAD+ (R02964, EC 1.6.5.2). Catalysed by NAD(P)H dehydrogenase (quinone): KZJ38_17650; NAD(P)H dehydrogenase (quinone): wrbA (KZJ38_14885); NAD(P)H dehydrogenase (quinone): KZJ38_28795.
Phylloquinol <=> Phylloquinone. Phylloquinone + NADH + H+ <=> Phylloquinol + NAD+ (R03816, EC 1.6.5.2). Catalysed by NAD(P)H dehydrogenase (quinone): KZJ38_17650; NAD(P)H dehydrogenase (quinone): wrbA; NAD(P)H dehydrogenase (quinone): KZJ38_28795.
(S)-2-Acetolactate <=> (R)-Acetoin. (S)-2-Acetolactate <=> (R)-Acetoin + CO2 (R02948, EC 4.1.1.5). Catalysed by acetolactate decarboxylase: KZJ38_10895.
L-Valine <=> 3-Methyl-2-oxobutanoic acid. L-Valine + Pyruvate <=> 3-Methyl-2-oxobutanoic acid + L-Alanine (R01215, EC 2.6.1.66). Catalysed by alanine-synthesizing transaminase: KZJ38_09995.
(R)-2-Hydroxybutane-1,2,4-tricarboxylate <=> (Z)-But-1-ene-1,2,4-tricarboxylate. (R)-2-Hydroxybutane-1,2,4-tricarboxylate <=> (Z)-But-1-ene-1,2,4-tricarboxylate + H2O (R03444, EC 4.2.1.114). Catalysed by methanogen homoaconitase small subunit: KZJ38_04415.
2-Oxoglutarate <=> Succinyl-CoA. 2-Oxoglutarate + CoA + NAD+ <=> Succinyl-CoA + CO2 + NADH + H+ (R08549, EC 1.2.1.105). Catalysed by 2-oxoglutarate dehydrogenase E1 component: KZJ38_09400; dihydrolipoyl dehydrogenase: lpdA, KZJ38_33225; 2-oxoglutarate dehydrogenase E2 component (dihydrolipoamide succinyltransferase): odhB (KZJ38_09405).
L-Glutamate <=> 2-Oxoglutarate. 2 L-Glutamate + NADP+ <=> L-Glutamine + 2-Oxoglutarate + NADPH + H+ (R00114, EC 1.4.1.13). Catalysed by glutamate synthase (NADPH) large chain: KZJ38_03215; glutamate synthase (NADPH) small chain: KZJ38_03220.
L-Glutamate <=> L-Glutamyl 5-phosphate. ATP + L-Glutamate <=> ADP + L-Glutamyl 5-phosphate (R00239, EC 2.7.2.11). Catalysed by glutamate 5-kinase: proB (KZJ38_03995).
L-Glutamate <=> N-Acetyl-L-glutamate. Acetyl-CoA + L-Glutamate <=> CoA + N-Acetyl-L-glutamate (R00259, EC 2.3.1.1). Catalysed by glutamate N-acetyltransferase / amino-acid N-acetyltransferase: argJ (KZJ38_03920); amino-acid N-acetyltransferase: argA (KZJ38_14390).
N-Acetyl-L-glutamate <=> N-Acetyl-L-glutamate 5-phosphate. ATP + N-Acetyl-L-glutamate <=> ADP + N-Acetyl-L-glutamate 5-phosphate (R02649, EC 2.7.2.8). Catalysed by acetylglutamate kinase: argB (KZJ38_00610).
Uroporphyrinogen I <=> Coproporphyrinogen I. Uroporphyrinogen I <=> Coproporphyrinogen I + 4 CO2 (R04972, EC 4.1.1.37). Catalysed by uroporphyrinogen decarboxylase: hemE.
Protoporphyrin <=> Magnesium protoporphyrin. ATP + Protoporphyrin + Magnesium cation + H2O <=> ADP + Orthophosphate + Magnesium protoporphyrin + 2 H+ (R03877, EC 6.6.1.1). Catalysed by magnesium chelatase subunit I: KZJ38_31245.
Heme <=> Heme O. Heme + H2O + trans,trans-Farnesyl diphosphate <=> Heme O + Diphosphate (R07411, EC 2.5.1.141). Catalysed by heme o synthase: cyoE (KZJ38_21280).
Heme O <=> Heme A. Heme O + H2O + 2 Acceptor <=> Heme A + 2 Reduced acceptor (R07412, EC 1.17.99.9). Catalysed by heme a synthase: KZJ38_21285.
Heme <=> Biliverdin-IX-delta. Heme + 3 Reduced acceptor + 3 Oxygen <=> Biliverdin-IX-delta + CO + Fe2+ + 3 Acceptor + 3 H2O (R11816, EC 1.14.99.58). Catalysed by heme oxygenase (biliverdin-IX-beta and delta-forming): KZJ38_00360.
3-Phospho-D-glycerate <=> 3-Phospho-D-glyceroyl phosphate. ATP + 3-Phospho-D-glycerate <=> ADP + 3-Phospho-D-glyceroyl phosphate (R01512, EC 2.7.2.3). Catalysed by phosphoglycerate kinase: KZJ38_20215.
3-Phospho-D-glycerate <=> 3-Phosphonooxypyruvate. 3-Phospho-D-glycerate + NAD+ <=> 3-Phosphonooxypyruvate + NADH + H+ (R01513, EC 1.1.1.95). Catalysed by D-3-phosphoglycerate dehydrogenase / 2-oxoglutarate reductase: KZJ38_00800, KZJ38_29145.
L-Serine <=> Pyruvate. L-Serine <=> Pyruvate + Ammonia (R00220, EC 4.3.1.17, 4.3.1.19). Catalysed by L-serine dehydratase: KZJ38_01915; threonine dehydratase: KZJ38_10330, ilvA (KZJ38_20840), eutB (KZJ38_29845).
L-Serine <=> O-Phospho-L-serine. O-Phospho-L-serine + H2O <=> L-Serine + Orthophosphate (R00582, EC 3.1.3.3). Catalysed by phosphoserine phosphatase: serB (KZJ38_10255).
O-Phospho-L-serine <=> 3-Phosphonooxypyruvate. O-Phospho-L-serine + 2-Oxoglutarate <=> 3-Phosphonooxypyruvate + L-Glutamate (R04173, EC 2.6.1.52). Catalysed by phosphoserine aminotransferase: serC (KZJ38_06425), serC (KZJ38_20495).
L-Cystathionine <=> L-Homocysteine. L-Cystathionine + H2O <=> L-Homocysteine + Ammonia + Pyruvate (R01286, EC 4.4.1.13). Catalysed by cysteine-S-conjugate beta-lyase: KZJ38_10250.
L-Homocysteine <=> L-Methionine. 5-Methyltetrahydrofolate + L-Homocysteine <=> Tetrahydrofolate + L-Methionine (R00946, EC 2.1.1.13). Catalysed by 5-methyltetrahydrofolate--homocysteine methyltransferase: KZJ38_21765, metH (KZJ38_21770).
2-(2'-Methylthio)ethylmalic acid <=> 3-(2'-Methylthio)ethylmalic acid (R08620, EC 4.2.1.170). Catalysed by 3-isopropylmalate/(R)-2-methylmalate dehydratase large subunit: KZJ38_04410, leuC.
2-Oxo-5-methylthiopentanoic acid <=> Homomethionine. 2-Oxo-5-methylthiopentanoic acid + L-Amino acid <=> Homomethionine + 2-Oxo acid (R08622, EC 2.6.1.-). Catalysed by branched-chain amino acid aminotransferase: KZJ38_20230.
L-Homocysteine <=> L-Methionine. 5-Methyltetrahydropteroyltri-L-glutamate + L-Homocysteine <=> Tetrahydropteroyltri-L-glutamate + L-Methionine (R04405, EC 2.1.1.14). Catalysed by 5-methyltetrahydropteroyltriglutamate--homocysteine methyltransferase: metE (KZJ38_33175).
D-Glycerate <=> 2-Phospho-D-glycerate. D-Glycerate + ATP <=> 2-Phospho-D-glycerate + ADP (R08572, EC 2.7.1.165). Catalysed by glycerate 2-kinase: KZJ38_10415.
2-Phospho-D-glycerate <=> Phosphoenolpyruvate. 2-Phospho-D-glycerate <=> Phosphoenolpyruvate + H2O (R00658, EC 4.2.1.11). Catalysed by enolase 1/2/3: eno (KZJ38_14090).
2-Phospho-D-glycerate <=> 3-Phospho-D-glycerate (R01518, EC 5.4.2.11). Catalysed by 2,3-bisphosphoglycerate-dependent phosphoglycerate mutase: gpmA (KZJ38_21380), KZJ38_26750; 2,3-bisphosphoglycerate-dependent phosphoglycerate mutase: KZJ38_04490.
Ammonia <=> Carbamoyl phosphate. ATP + Ammonia + HCO3- <=> ADP + Carbamoyl phosphate + H2O (R00150, EC 2.7.2.2). Catalysed by carbamate kinase: arcC (KZJ38_28335).
Ammonia <=> L-Glutamine. L-Glutamine + H2O <=> L-Glutamate + Ammonia (R00256, EC 6.3.5.5). Catalysed by carbamoyl-phosphate synthase large subunit: carB; carbamoyl-phosphate synthase small subunit: carA.
L-Proline <=> (S)-1-Pyrroline-5-carboxylate. L-Proline + NAD+ <=> (S)-1-Pyrroline-5-carboxylate + NADH + H+ (R01248, EC 1.5.1.2). Catalysed by pyrroline-5-carboxylate reductase: proC (KZJ38_04680).
L-Proline <=> (S)-1-Pyrroline-5-carboxylate. L-Proline + NADP+ <=> (S)-1-Pyrroline-5-carboxylate + NADPH + H+ (R01251, EC 1.5.1.2). Catalysed by pyrroline-5-carboxylate reductase: proC.
L-Proline <=> (S)-1-Pyrroline-5-carboxylate. L-Proline + Quinone <=> (S)-1-Pyrroline-5-carboxylate + Hydroquinone (R01253, EC 1.5.5.2). Catalysed by RHH-type transcriptional regulator, proline utilization regulon repressor / proline dehydrogenase / delta 1-pyrroline-5-carboxylate dehydrogenase: putA (KZJ38_01655).
ATP + Glycerol <=> ADP + sn-Glycerol 3-phosphate (R00847, EC 2.7.1.30). Catalysed by glycerol kinase: glpK (KZJ38_20595).
Links D-Glyceraldehyde and D-Glycerate. D-Glyceraldehyde + NAD+ + H2O <=> D-Glycerate + NADH + H+ (R01752, EC 1.2.1.3). Catalysed by aldehyde dehydrogenase (NAD+): KZJ38_04940, KZJ38_13200, KZJ38_15370, KZJ38_22610, KZJ38_27330, KZJ38_29635, KZJ38_35100.
Phosphatidate <=> CDP-diacylglycerol. CDP-diacylglycerol + H2O <=> CMP + Phosphatidate (R01797, EC 3.6.1.26). Catalysed by CDP-diacylglycerol pyrophosphatase: KZJ38_34750.
CDP-diacylglycerol <=> Phosphatidylserine. CDP-diacylglycerol + L-Serine <=> CMP + Phosphatidylserine (R01800, EC 2.7.8.8). Catalysed by CDP-diacylglycerol---serine O-phosphatidyltransferase: pssA (KZJ38_08295).
Phosphatidylserine <=> Phosphatidylethanolamine. Phosphatidylserine <=> Phosphatidylethanolamine + CO2 (R02055, EC 4.1.1.65). Catalysed by phosphatidylserine decarboxylase: KZJ38_08290.
Phosphatidylethanolamine <=> Phosphatidate. Phosphatidylethanolamine + H2O <=> Ethanolamine + Phosphatidate (R02051, EC 3.1.4.4). Catalysed by phospholipase D1/2: KZJ38_12850.
Phosphatidate <=> CDP-diacylglycerol. CTP + Phosphatidate <=> Diphosphate + CDP-diacylglycerol (R01799, EC 2.7.7.41). Catalysed by phosphatidate cytidylyltransferase: KZJ38_13440.
Phosphatidylcholine <=> Phosphatidate. Phosphatidylcholine + H2O <=> Phosphatidate + Choline (R01310, EC 3.1.4.4). Catalysed by phospholipase D1/2: KZJ38_12850.
Phosphatidate <=> 1-Acyl-sn-glycerol 3-phosphate. Phosphatidate + CoA <=> 1-Acyl-sn-glycerol 3-phosphate + Acyl-CoA (R02241, EC 2.3.1.51). Catalysed by 1-acyl-sn-glycerol-3-phosphate acyltransferase: KZJ38_16310, KZJ38_20675.
Phosphatidylcholine <=> 1,2-Diacyl-sn-glycerol. Phosphatidylcholine + H2O <=> 1,2-Diacyl-sn-glycerol + Choline phosphate (R01312, EC 3.1.4.3). Catalysed by phospholipase C: KZJ38_02595, KZJ38_05665, KZJ38_17740, KZJ38_29540, KZJ38_32820, KZJ38_33245, KZJ38_33550, KZJ38_33935.
1,2-Diacyl-sn-glycerol <=> Phosphatidate. ATP + 1,2-Diacyl-sn-glycerol <=> ADP + Phosphatidate (R02240, EC 2.7.1.107). Catalysed by diacylglycerol kinase (ATP): KZJ38_25675.
Phosphatidylethanolamine <=> 1,2-Diacyl-sn-glycerol. Phosphatidylethanolamine + H2O <=> 1,2-Diacyl-sn-glycerol + Ethanolamine phosphate (R02052, EC 3.1.4.3). Catalysed by phospholipase C: KZJ38_02595, KZJ38_05665, KZJ38_17740, KZJ38_29540, KZJ38_32820, KZJ38_33245, KZJ38_33550, KZJ38_33935.
Phosphatidylethanolamine <=> Phosphatidyl-N-methylethanolamine. S-Adenosyl-L-methionine + Phosphatidylethanolamine <=> S-Adenosyl-L-homocysteine + Phosphatidyl-N-methylethanolamine (R02056, EC 2.1.1.17). Catalysed by phosphatidylethanolamine/phosphatidyl-N-methylethanolamine N-methyltransferase: KZJ38_05320.
Phosphatidyl-N-methylethanolamine <=> Phosphatidyl-N-dimethylethanolamine. S-Adenosyl-L-methionine + Phosphatidyl-N-methylethanolamine <=> S-Adenosyl-L-homocysteine + Phosphatidyl-N-dimethylethanolamine (R03424, EC 2.1.1.71). Catalysed by phosphatidylethanolamine/phosphatidyl-N-methylethanolamine N-methyltransferase: KZJ38_05320.
Phosphatidyl-N-dimethylethanolamine <=> Phosphatidylcholine. S-Adenosyl-L-methionine + Phosphatidyl-N-dimethylethanolamine <=> S-Adenosyl-L-homocysteine + Phosphatidylcholine (R01320, EC 2.1.1.71). Catalysed by phosphatidylethanolamine/phosphatidyl-N-methylethanolamine N-methyltransferase: KZJ38_05320.
ADP <=> ATP. ATP + NDP <=> ADP + Nucleoside triphosphate (R00331, EC 2.7.4.6). Catalysed by nucleoside-diphosphate kinase: ndk (KZJ38_14010).
L-Glutamate 5-semialdehyde <=> L-Glutamyl 5-phosphate. L-Glutamate 5-semialdehyde + Orthophosphate + NADP+ <=> L-Glutamyl 5-phosphate + NADPH + H+ (R03313, EC 1.2.1.41). Catalysed by glutamate-5-semialdehyde dehydrogenase: KZJ38_04330.

This pathway is Biosynthesis of secondary metabolites - Paraburkholderia edwinii.
KEGG pathway pew01110
